# Cardiolipin Biosynthesis CL(i-12:0/i-17:0/a-21:0/i-17:0)[rac] (PW474046)

Organism: Homo sapiens
Category: Metabolic

## Summary
Cardiolipin (CL) is an important component of the inner mitochondrial membrane where it constitutes about 20% of the total lipid composition. It is essential for the optimal function of numerous enzymes that are involved in mitochondrial energy metabolism (Wikipedia). Cardiolipin biosynthesis occurs mainly in the mitochondria, but there also exists an alternative synthesis route for CDP-diacylglycerol that takes place in the endoplasmic reticulum. This second route may supplement this pathway. All membrane-localized enzymes are coloured dark green in the image. First, dihydroxyacetone phosphate (or glycerone phosphate) from glycolysis is used by the cytosolic enzyme glycerol-3-phosphate dehydrogenase [NAD(+)] to synthesize sn-glycerol 3-phosphate. Second, the mitochondrial outer membrane enzyme glycerol-3-phosphate acyltransferase esterifies an acyl-group to the sn-1 position of sn-glycerol 3-phosphate to form 1-acyl-sn-glycerol 3-phosphate (lysophosphatidic acid or LPA). Third, the enzyme 1-acyl-sn-glycerol-3-phosphate acyltransferase converts LPA into phosphatidic acid (PA or 1,2-diacyl-sn-glycerol 3-phosphate) by esterifying an acyl-group to the sn-2 position of the glycerol backbone. PA is then transferred to the inner mitochondrial membrane to continue cardiolipin synthesis. Fourth, magnesium-dependent phosphatidate cytidylyltransferase catalyzes the conversion of PA into CDP-diacylglycerol. Fifth, CDP-diacylglycerol--glycerol-3-phosphate 3-phosphatidyltransferase synthesizes phosphatidylglycerophosphate (PGP). Sixth, phosphatidylglycerophosphatase and protein-tyrosine phosphatase dephosphorylates PGP to form phosphatidylglycerol (PG). Last, cardiolipin synthase catalyzes the synthesis of cardiolipin by transferring a phosphatidyl group from a second CDP-diacylglycerol to PG. It requires a divalent metal cation cofactor.

## Reactions among these elements
1. Dihydroxyacetone phosphate + NADH => Glycerol 3-phosphate + NAD; catalysed by Glycerol-3-phosphate dehydrogenase [NAD(+)], cytoplasmic (GPD1)
2. Isododecanoyl-CoA + Glycerol 3-phosphate => Coenzyme A + LysoPA(i-12:0/0:0); catalysed by Glycerol-3-phosphate acyltransferase (GPAM)
3. LysoPA(i-12:0/0:0) + Isoheptadecanoyl-CoA => PA(i-12:0/i-17:0) + Coenzyme A; catalysed by 1-Acyl-sn-glycerol-3-phosphate acyltransferase epsilon (AGPAT5)
4. Cytidine triphosphate + PA(i-12:0/i-17:0) => Pyrophosphate + CDP-DG(i-12:0/i-17:0); catalysed by Phosphatidate cytidylyltransferase 2 (CDS2)
5. CDP-DG(i-12:0/i-17:0) + Glycerol 3-phosphate => PGP(i-12:0/i-17:0) + Cytidine monophosphate; catalysed by CDP-diacylglycerol--glycerol-3-phosphate 3-phosphatidyltransferase, mitochondrial (PGS1)

## Proteins
Glycerol-3-phosphate dehydrogenase [NAD(+)], cytoplasmic (GPD1, P21695); 1-Acyl-sn-glycerol-3-phosphate acyltransferase epsilon (AGPAT5, Q9NUQ2); Phosphatidate cytidylyltransferase 2 (CDS2, O95674); CDP-diacylglycerol--glycerol-3-phosphate 3-phosphatidyltransferase, mitochondrial (PGS1, Q32NB8); Phosphatidylglycerophosphatase and protein-tyrosine phosphatase 1 (PTPMT1, Q8WUK0); Cardiolipin synthase (CRLS1, Q9UJA2); Glycerol-3-phosphate acyltransferase

## Genes in the diagram
GPAM

## Metabolites
CDP-DG(a-21:0/i-17:0); CDP-DG(i-12:0/i-17:0); Coenzyme A; Cytidine monophosphate; Cytidine triphosphate; Dihydroxyacetone phosphate; Glycerol 3-phosphate; Hydrogen Ion; Isododecanoyl-CoA; Isoheptadecanoyl-CoA; LysoPA(i-12:0/0:0); NAD; NADH; PA(i-12:0/i-17:0); PG(16:0/16:0); PGP(i-12:0/i-17:0); Phosphate; Pyrophosphate; Water

## References
PMID 16678169, PMID 21173190, PMID 22409430, PMID 18238778, PMID 16460752